Thiamine metabolism in Saccharomyces cerevisiae S288C
Subsystem of Saccharomyces cerevisiae S288c (matthiaskoenig/cy3sbml), a genome-scale metabolic model of Saccharomyces cerevisiae S288C. It holds 9 reactions and 2 genes.
The model file names no subsystems; reactions are grouped by the subsystem or pathway that their identifiers have in BiGG, VMH, KEGG or MetaCyc, so a group may be only a fragment of its pathway.

1. R 4 amino 5 hydroxymethyl 2 methylpyrimidine - synthetase
   2 H+ + 5-amino-1-(5-phospho-D-ribosyl)imidazole => Glycolaldehyde + Phosphate + 4-Amino-5-hydroxymethyl-2-methylpyrimidine  (cytosol)

2. R thiamin - diphosphatase-extracellular, EC 3.1.3.2
   Thiamine diphosphate + 2 H2O => H+ + Thiamin + 2 Phosphate  (extracellular)
   Genes: PHO3

3. R thiamin - phosphatase, EC 3.1.3.2
   H2O + Thiamin monophosphate => Thiamin + Phosphate  (cytosol)

4. R thiamine - diphosphokinase, EC 2.7.6.2
   Thiamin + ATP => H+ + Thiamine diphosphate + AMP  (cytosol)
   Genes: THI80

5. R thiamine diphosphate - kinase, EC 2.7.4.15, 2.7.6.2
   ATP + Thiamine diphosphate => M Thiamin triphosphate - + ADP  (cytosol)
   Genes: THI80

6. R - thiaminase, EC 3.5.99.2
   Thiamin + H2O => 4-Methyl-5-(2-hydroxyethyl)-thiazole + H+ + 4-Amino-5-hydroxymethyl-2-methylpyrimidine  (cytosol)

7. R thiamin - phosphatase-extracellular, EC 3.1.3.2
   H2O + Thiamin monophosphate => Thiamin + Phosphate  (extracellular)
   Genes: PHO3

8. R thiazole phosphate synthesis-xylulose 5 phosphate- yeast - specific
   D-Xylulose 5-phosphate + M O Acetyl L homoserine - + L-Cysteine + H+ + Glycine => Acetate + CO2 + 4-Methyl-5-(2-phosphoethyl)-thiazole + Pyruvate + 4-Aminobutanoate + Ammonium + 3 H2O  (cytosol)

9. R thiazole phosphate synthesis-ribose 5 phosphate- yeast - specifc
   alpha-D-Ribose 5-phosphate + H+ + M O Acetyl L homoserine - + L-Cysteine + Glycine => Acetate + CO2 + 4-Methyl-5-(2-phosphoethyl)-thiazole + Pyruvate + 4-Aminobutanoate + Ammonium + 3 H2O  (cytosol)

Genes: PHO3, THI80